One subsystem of AGORA2 Escherichia coli KTE202, a genome-scale metabolic model of Escherichia coli KTE202, version 2.01: 4 reactions and 6 genes.

- Adenine + 5-Phospho-alpha-D-ribose 1-diphosphate → AMP + Diphosphate in the cytosol. Adenine Phosphoribosyltransferase (EC 2.4.2.7, 2.4.2.8), encoded by A15E_RS18545 or WP_000127356.1.
- Guanine + 5-Phospho-alpha-D-ribose 1-diphosphate → GMP + Diphosphate in the cytosol. Guanine Phosphoribosyltransferase (EC 2.4.2.22, 2.4.2.7, 2.4.2.8), encoded by A15E_RS20650 or A15E_RS19545.
- Hypoxanthine + 5-Phospho-alpha-D-ribose 1-diphosphate → IMP + Diphosphate in the cytosol. Hypoxanthine Phosphoribosyltransferase (Hypoxanthine) (EC 2.4.2.8), encoded by A15E_RS20650.
- 5-Phospho-alpha-D-ribose 1-diphosphate + uracil → Diphosphate + UMP in the cytosol. uracil phosphoribosyltransferase (EC 2.4.2.9), encoded by (A15E_RS07965 or WP_001295473.1) and unknown gene.

Genes: A15E_RS18545, WP_000127356.1, A15E_RS20650, A15E_RS19545, A15E_RS07965, WP_001295473.1

Subsystem: Nucleotide salvage pathway